iCN718 strain model 470.1405: Aminophosphonate metabolism
Organism: Acinetobacter baumannii strain 470.1405
3 reactions and 5 genes.

- 2-Aminoethylphosphonate + Pyruvate ⇌ Phosphonoacetaldehyde + L-Alanine in the cytosol. 2 aminoethylphosphonate pyruvate transaminase (EC 2.6.1.37), encoded by ABAYE2318.
- Phosphonoacetaldehyde + H2O ⇌ Acetaldehyde + Phosphate in the cytosol. Phosphonoacetaldehyde hydrolase (EC 3.11.1.1), encoded by ABAYE2317.
- 2-Aminoethylphosphonate + N-acylsphingosine ⇌ CMP C9H12N3O8P + Ceramide 1-phosphate(2-) in the cytosol. CERMT, encoded by ABAYE1103 or ABAYE3258 or ABAYE3750.